One subsystem of AGORA2 Acinetobacter baumannii NIPH 410, a genome-scale metabolic model of Acinetobacter baumannii NIPH 410, version 2.01: 10 reactions and 12 genes.

1. glutamate racemase, EC 5.1.1.3
   D-Glutamate <=> L-glutamate  (cytosol)
   Genes: 1217634.3.3428.peg or 1217634.3.89.peg

2. L-Alanine Transaminase, EC 2.6.1.2
   2-Oxoglutarate + L-alanine <=> L-glutamate + Pyruvate  (cytosol)
   Genes: 1217634.3.2265.peg

3. Glutamine Synthetase, EC 6.3.1.2
   ATP + L-glutamate + Ammonium => ADP + L-glutamine + H+ + phosphate  (cytosol)
   Genes: 1217634.3.1230_18.peg

4. glutaminase, EC 1.4.1.13, 1.4.7.1, 3.5.1.2, 3.5.1.38, 4.3.3.6, 6.3.4.2, 6.3.5.2, 6.3.5.4, 6.3.5.5
   L-glutamine + H2O => L-glutamate + Ammonium  (cytosol)
   Genes: 1217634.3.2883.peg

5. glutamate dehydrogenase (NADP), EC 1.4.1.4
   L-glutamate + H2O + NADP+ <=> 2-Oxoglutarate + H+ + NADPH + Ammonium  (cytosol)
   Genes: 1217634.3.2805_8.peg

6. 4-aminobutyrate transaminase, EC 2.6.1.19
   4-Aminobutanoate + 2-Oxoglutarate => L-glutamate + Succinic semialdehyde  (cytosol)
   Genes: F910_RS06645

7. L-Glutamate:NADP+ oxidoreductase (transaminating), EC 1.4.1.13
   2 L-glutamate + NADP+ <=> 2-Oxoglutarate + L-glutamine + H+ + NADPH  (cytosol)
   Genes: F910_RS07120 and F910_RS07115

8. glutamate synthase (NADH2), EC 1.4.1.13
   2-Oxoglutarate + L-glutamine + H+ + NADH => 2 L-glutamate + NAD+  (cytosol)
   Genes: 1217634.3.316_1.peg or 1217634.3.317_2.peg

9. 1-pyrroline-5-carboxylate dehydrogenase, EC 1.5.1.12
   1-Pyrroline-5-carboxylate + 2 H2O + NAD+ => L-glutamate + H+ + NADH  (cytosol)
   Genes: F910_RS16320

10. 1-pyrroline-5-carboxylate dehydrogenase, EC 1.5.1.12
   L-Glutamate 5-semialdehyde + H2O + NAD+ => L-glutamate + 2 H+ + NADH  (cytosol)
   Genes: F910_RS16320

Genes: F910_RS06645, 1217634.3.2265.peg, 1217634.3.1230_18.peg, 1217634.3.2805_8.peg, 1217634.3.2883.peg, F910_RS07120, F910_RS07115, 1217634.3.3428.peg, 1217634.3.89.peg, 1217634.3.316_1.peg, 1217634.3.317_2.peg, F910_RS16320

Subsystem: Glutamate metabolism